One subsystem of Generated by homology with MetaCyc database (JunGeng/Microbiota-D3), a genome-scale metabolic model of Ruminococcaceae bacterium D16: 3 reactions and 3 genes.

1. 2,3-bisphosphoglycerate-independent phosphoglycerate mutase;2,3-bisphosphoglycerate-dependent phosphoglycerate mutase;cofactor-independent phosphoglycerate mutase, EC 5.4.2.12
   2-phospho-D-glycerate <-> 3-phospho-D-glycerate  (system)
   Genes: WP_008981531.1

2. enolase;phosphoglycerate enolase;phosphopyruvate hydratase, EC 4.2.1.11
   2-phospho-D-glycerate <-> phosphoenolpyruvate + H2O  (system)
   Genes: WP_008981530.1

3. isocitrate dehydrogenase;NADP-dependent isocitrate dehydrogenase;NADP+-dependent isocitrate dehydrogenase, EC 1.1.1.42
   NADP+ + D-threo-isocitrate <-> 2-oxoglutarate + CO2 + NADPH  (system)
   Genes: WP_008980277.1

Subsystem: ethylene biosynthesis V (engineered)